mitoMAP (conservative Mouse-GEM GPR patch) (james-os/Metabolic-pipeline): Proline synthesis
Organism: Mus musculus
4 reactions and 5 genes.

reaction | equation | compartment | EC | gene rule | PMID
GLU5Km ATP + L-Glutamate --> ADP + L-Glutamyl 5-phosphate | ATP + L-Glutamate => ADP + L-Glutamyl 5-phosphate | mitochondrion | 2.7.2.11 | Aldh18a1 or ENSG00000059573 | -
G5SDym L-Glutamyl 5-phosphate + NADPH + H+ --> L-Glutamate 5-semialdehyde + Orthophosphate + NADP+ | L-Glutamyl 5-phosphate + H + NADPH <=> L-Glutamate 5-semialdehyde + NADP + Orthophosphate | mitochondrion | 1.2.1.41 | Aldh18a1 or ENSG00000059573 | -
P5CRm (S)-1-Pyrroline-5-carboxylate + NADPH + H+ --> L-Proline + NADP+ | (S)-1-Pyrroline-5-carboxylate + 2 H + NADPH => NADP + L-Proline | mitochondrion | 1.5.1.2 | (Pycr1 or ENSG00000183010) or Pycr2 | -
P5CRxm (S)-1-Pyrroline-5-carboxylate + NADH + H+ --> L-Proline + NAD+ | (S)-1-Pyrroline-5-carboxylate + 2 H + NADH => NAD + L-Proline | mitochondrion | 1.5.1.2, 1.5.99.8 | (Pycr1 or ENSG00000183010) or Pycr2 | -